Selenocompound metabolism in Corynebacterium matruchotii ATCC 14266
Subsystem of 553207.3 (emmamglass/ProbioticsAndWomensHealth), a genome-scale metabolic model of Corynebacterium matruchotii ATCC 14266. It holds 6 reactions and 17 genes.
The model file names no subsystems; reactions are grouped by the subsystem or pathway that their identifiers have in BiGG, VMH, KEGG or MetaCyc, so a group may be only a fragment of its pathway.
Gene identifiers with a prefix, such as brc:BCCGELA001_32535, appear to be sequence matches in KEGG and can belong to other species.

1. ATP:selenate adenylyltransferase (rxn23129_c), EC 2.7.7.4
   Selenate + ATP <=> PPi + Adenylylselenate  (cytosol)
   Genes: brc:BCCGELA001_32535 or rpc:RPC_4017 or cvt:B843_11820 or spc:Sputcn32_3042 or ipo:Ilyop_2848 or xau:Xaut_1400 or bbt:BBta_6984 or cef:CE2641

2. Hydrogen selenide:NADP+ oxidoreductase (rxn32752_c), EC 1.8.1.-, 1.8.1.9
   Selenite + 3 NADPH + 4 H+ <=> 3 H2O + 3 NADP + Selenide  (cytosol)
   Genes: mshg:MSG_02142 or mdu:MDUV_44170 or psim:KR76_26690 or nad:NCTC11293_04798 or cvt:B843_12935 or als:DJ013_04245

3. methaneselenol:NADP+ oxidoreductase (rxn16213_c), EC 1.8.1.9
   Methylselenic acid + 2 NADPH + 3 H+ <=> Methaneselenol + 2 H2O + 2 NADP  (cytosol)
   Genes: mshg:MSG_02142 or mdu:MDUV_44170 or psim:KR76_26690 or nad:NCTC11293_04798 or cvt:B843_12935 or als:DJ013_04245

4. O-phosphorylhomoserine phosphate-lyase (adding selenocysteine) (rxn31264_c), EC 2.5.1.48
   O-Phosphorylhomoserine + Selenocysteine <=> Phosphate + Selenocystathionine  (cytosol)
   Genes: cvt:B843_10040

5. Selenocystathionine L-homocysteine-lyase (deaminating) (rxn03379_c), EC 4.4.1.8
   Selenocystathionine + H2O <=> NH3 + Pyruvate + Selenohomocysteine  (cytosol)
   Genes: cmv:CMUST_11690

6. 5-methyltetrahydropteroyltri-L-glutamate:L-selenohomocysteine Se-methyltransferase (rxn16206_c), EC 2.1.1.13, 2.1.1.14
   5-Methyltetrahydropteroyltri-L-glutamate + Selenohomocysteine <=> Tetrahydropteroyltri-L-glutamate + Selenomethionine  (cytosol)
   Genes: cmv:CMUST_08085